One subsystem of Listeria_monocytogenes_FSL_R2_561 (opencobra/cobratoolbox), a genome-scale metabolic model of Listeria monocytogenes: 58 reactions and 30 genes.

1. CDP-glycerol polyglycerophosphate glycerophosphotransferase
   N-Acetyl-beta-D-mannosaminyl-1,4-N-acetyl-D- glucosaminyldiphosphoundecaprenol + 45 CDPglycerol <=> 45 CMP + 45 H+ + Prenol-45n teichoic acid  (cytosol)
   Genes: 393126.8.peg.1118

2. D-alanine-polyphosphoribitol ligase
   45 D-alanine + 45 ATP + Prenol-45n teichoic acid => 45 AMP + 45 H2O + 45 Diphosphate + Prenol-45n teichoic acid-alanine substituted  (cytosol)
   Genes: 393126.8.peg.998 and 393126.8.peg.1001 and 393126.8.peg.1002 and 393126.8.peg.1000

3. Teichoic acid D-alanine substituted export
   Peptidoglycan polymer (n-1 subunits) + Prenol-45n teichoic acid-alanine substituted <=> glycerol teichoic acid (n=45), linked, D-ala substituted + Undecaprenyl phosphate  (cytosol)
   Genes: 393126.8.peg.1105 and 393126.8.peg.1104

4. UDP-N-acetylglucosamine:undecaprenylphosphate N-acetylglucosamine -1-phosphate transferase
   UDP-N-acetyl-alpha-D-glucosamine(2-) + Undecaprenyl phosphate => UMP + Undecaprenyl diphospho N-acetyl-glucosamine  (cytosol)
   Genes: 393126.8.peg.2608 or 393126.8.peg.986

5. Minor teichoic acid synthesis (n=30)
   H2O + 30 UDP-N-acetyl-D-galactosamine(2-) + 30 UDPglucose <=> minor teichoic acid (acetylgalactosamine glucose phosphate, n=30) + 30 UDP + 30 UMP  (cytosol)

6. phospho-N-acetylmuramoyl-pentapeptide-transferase (gamma-glutamate), EC 2.7.8.13
   UDP-N-acetylmuramoyl-L-alanyl-gamma-D-glutamyl-L-lysyl-D-alanyl-D-alanine + Undecaprenyl phosphate => Undecaprenyl-diphospho-N-acetylmuramoyl-L-alanyl-gamma-D-glutamyl-L-lysyl-D-alanyl-D-alanine + UMP  (cytosol)
   Genes: 393126.8.peg.2124

7. UDP-N-acetylglucosamine-N-acetylmuramyl-(pentapeptide)pyrophosphoryl-undecaprenol N-acetylglucosamine transferase, EC 2.4.1.227
   Undecaprenyl-diphospho-N-acetylmuramoyl-L-alanyl-gamma-D-glutamyl-L-lysyl-D-alanyl-D-alanine + UDP-N-acetyl-alpha-D-glucosamine(2-) => H+ + Undecaprenyl-diphospho-N-acetylmuramoyl-(N-acetylglucosamine)-L-alanyl-gamma-D-glutamyl-L-lysyl-D-alanyl-D-alanine + UDP  (cytosol)
   Genes: 393126.8.peg.2122

8. glutamine synthetase (uaaGgla), EC 6.3.1.2, 6.3.5.-
   ATP + Ammonium + Undecaprenyl-diphospho-N-acetylmuramoyl-(N-acetylglucosamine)-L-alanyl-gamma-D-glutamyl-L-lysyl-D-alanyl-D-alanine => ADP + H+ + phosphate + Undecaprenyl-diphospho-N-acetylmuramoyl-(N-acetylglucosamine)-L-alanyl-D-isoglutaminyl-L-lysyl-D-alanyl-D-alanine  (cytosol)
   Genes: 393126.8.peg.1374

9. phospho-N-acetylmuramoyl-pentapeptide-transferase (meso-2,6-diaminopimelate), EC 2.7.8.13
   Undecaprenyl phosphate + UDP-N-acetylmuramoyl-L-alanyl-D-glutamyl-meso-2,6-diaminopimeloyl-D-alanyl-D-alanine => Undecaprenyl-diphospho-N-acetylmuramoyl-L-alanyl-D-glutamyl-meso-2,6-diaminopimeloyl-D-alanyl-D-alanine + UMP  (cytosol)
   Genes: 393126.8.peg.2124

10. UDP-N-acetylglucosamine-N-acetylmuramyl-(pentapeptide)pyrophosphoryl-undecaprenol N-acetylglucosamine transferase, EC 2.4.1.227
   UDP-N-acetyl-alpha-D-glucosamine(2-) + Undecaprenyl-diphospho-N-acetylmuramoyl-L-alanyl-D-glutamyl-meso-2,6-diaminopimeloyl-D-alanyl-D-alanine => H+ + Undecaprenyl-diphospho-N-acetylmuramoyl-(N-acetylglucosamine)-L-ala-D-glu-meso-2,6-diaminopimeloyl-D-ala-D-ala + UDP  (cytosol)
   Genes: 393126.8.peg.2122

11. glutamine synthetase (uaagmda), EC 6.3.1.2
   ATP + Ammonium + Undecaprenyl-diphospho-N-acetylmuramoyl-(N-acetylglucosamine)-L-ala-D-glu-meso-2,6-diaminopimeloyl-D-ala-D-ala => ADP + H+ + phosphate + Undecaprenyl-diphospho-N-acetylmuramoyl-(N-acetylglucosamine)-L-alanyl-D-glutaminyl-meso-2,6-diaminopimeloyl-D-alanyl-D-alanine  (cytosol)
   Genes: 393126.8.peg.1374

12. Peptidoglycan subunit synthesis
   Peptidoglycan polymer (n-1 subunits) + H+ + Undecaprenyl-diphospho-N-acetylmuramoyl-(N-acetylglucosamine)-L-ala-D-glu-meso-2,6-diaminopimeloyl-D-ala-D-ala => Peptidoglycan polymer (n subunits) + CO2 + Undecaprenyl diphosphate  (cytosol)
   Genes: 393126.8.peg.2318 or 393126.8.peg.1977

13. undecaprenyl-diphosphatase
   H2O + Undecaprenyl diphosphate => H+ + phosphate + Undecaprenyl phosphate  (cytosol)

14. Teichoic acid glucose substituted export
   Peptidoglycan polymer (n-1 subunits) + Prenol-45n teichoic acid-glucose substituted <=> glycerol teichoic acid (n=45), linked, glucose substituted + Undecaprenyl phosphate  (cytosol)
   Genes: 393126.8.peg.1105 and 393126.8.peg.1104

15. Teichoic acid unsubstituted export
   Peptidoglycan polymer (n-1 subunits) + Prenol-45n teichoic acid <=> glycerol teichoic acid (n=45), linked, unsubstituted + Undecaprenyl phosphate  (cytosol)
   Genes: 393126.8.peg.1105 and 393126.8.peg.1104

16. Polyglycerol-phosphate alpha-glucosyltransferase
   Prenol-45n teichoic acid + 45 UDPglucose <=> 45 H+ + Prenol-45n teichoic acid-glucose substituted + 45 UDP  (cytosol)

17. Ethanolamine ammonia-lyase, EC 4.3.1.7
   Ethanolamine => acetaldehyde + Ammonium  (cytosol)
   Genes: 393126.8.peg.1188 or 393126.8.peg.1187

18. glucosamine-1-phosphate N-acetyltransferase, EC 2.3.1.157, 2.3.1.4
   Acetyl-CoA + D-Glucosamine 1-phosphate => N-Acetyl-D-glucosamine 1-phosphate + CoA + H+  (cytosol)
   Genes: 393126.8.peg.200

19. glutamine synthetase (uaaAgld), EC 6.3.1.2
   ATP + Ammonium + Undecaprenyl-diphospho-N-acetylmuramoyl-(N-acetylglucosamine)-L-alanyl-D-glutamyl-L-lysyl-D-alanyl-D-alanine => ADP + H+ + phosphate + Undecaprenyl-diphospho-N-acetylmuramoyl-(N-acetylglucosamine)-L-alanyl-D-glutaminyl-L-lysyl-D-alanyl-D-alanine  (cytosol)
   Genes: 393126.8.peg.1374

20. Hexadecanoyl(palmitoyl)-glycerol-3-phosphate O-acyltransferase
   Glycerol 3-phosphate + fa6coa,Iso-C16:0 CoA Isohexadecanoyl-CoA <=> 1-hexadecanoyl-sn-glycerol 3-phosphate + CoA  (cytosol)
   Genes: 393126.8.peg.1359 and (393126.8.peg.1895 or 393126.8.peg.1896)

21. isoheptadecanoyl-UDP-glucosyltransferase (monoglucosyl)
   1,2-Diisoheptadecanoyl-sn-glycerol + UDPglucose <=> H+ + Monoglucosyl-1,2 diisoheptadecanoylglycerol + UDP  (cytosol)

22. isoheptadecanoyl-UDP-glucosyltransferase (diglucosyl)
   Monoglucosyl-1,2 diisoheptadecanoylglycerol + UDPglucose <=> Diglucosyl-1,2 diisoheptadecanoylglycerol + H+ + UDP  (cytosol)

23. isoheptadecanoyl-lipoteichoic acid synthesis (n=24), linked, unsubstituted
   24 CDPglycerol + Diglucosyl-1,2 diisoheptadecanoylglycerol <=> 24 CMP + 24 H+ + Isoheptadecanoyllipoteichoic acid (n=24), linked, unsubstituted  (cytosol)

24. Isoheptadecanoyl-lipoteichoic acid synthesis n=24 linked glucose substituted
   Isoheptadecanoyllipoteichoic acid (n=24), linked, unsubstituted + 24 UDPglucose <=> 24 H+ + Isoheptadecanoyllipoteichoic acid (n=24), linked, glucose substituted + 24 UDP  (cytosol)

25. Isoheptadecanoyl-lipoteichoic acid synthesis n=24 unlinked D-alanine substituted
   24 D-alanine + 24 ATP + Isoheptadecanoyllipoteichoic acid (n=24), linked, unsubstituted => 24 AMP + 24 H2O + Isoheptadecanoyllipoteichoic acid (n=24), linked, D-alanine substituted + 24 Diphosphate  (cytosol)
   Genes: 393126.8.peg.998

26. isoheptadecanoyl-lipoteichoic acid synthesis (n=24), linked, N-acetylglucosamine substituted
   Isoheptadecanoyllipoteichoic acid (n=24), linked, unsubstituted + 24 UDP-N-acetyl-alpha-D-glucosamine(2-) <=> 24 H+ + Isoheptadecanoyllipoteichoic acid (n=24), linked, N-acetyl-D-glucosamine + 24 UDP  (cytosol)
   Genes: 393126.8.peg.2608 or 393126.8.peg.986

27. phosphoglucosamine mutase, EC 5.4.2.10
   D-Glucosamine 1-phosphate <=> D-Glucosamine 6-phosphate  (cytosol)
   Genes: 393126.8.peg.2207 or 393126.8.peg.1957

28. Stearoyl-glycerol-3-phosphate O-acyltransferase
   Glycerol 3-phosphate + Stearoyl-CoA (n-C18:0CoA) => 1-octadecanoyl-sn-glycerol 3-phosphate + CoA  (cytosol)
   Genes: 393126.8.peg.1359 and (393126.8.peg.1895 or 393126.8.peg.1896)

29. Stearoyl-UDP-glucosyltransferase monoglucosyl
   1,2-Diacyl-sn-glycerol (dioctadecanoyl, n-C18:0) + UDPglucose => H+ + Monoglucosyl-1,2 distearoylglycerol + UDP  (cytosol)

30. Stearoyl-UDP-glucosyltransferase diglucosyl
   Monoglucosyl-1,2 distearoylglycerol + UDPglucose => Diglucosyl-1,2 distearoylglycerol + H+ + UDP  (cytosol)

31. stearoyl-lipoteichoic acid synthesis (n=24), linked, unsubstituted
   24 CDPglycerol + Diglucosyl-1,2 distearoylglycerol <=> 24 CMP + 24 H+ + Stearoyllipoteichoic acid (n=24), linked, unsubstituted  (cytosol)

32. Stearoyl-lipoteichoic acsd synthesis n=24 linked glucose substituted
   Stearoyllipoteichoic acid (n=24), linked, unsubstituted + 24 UDPglucose <=> 24 H+ + Stearoyllipoteichoic acid (n=24), linked, glucose substituted + 24 UDP  (cytosol)

33. Stearoyl-lipoteichoic acid synthesis n=24 unlinked D-alanine substituted
   24 D-alanine + 24 ATP + Stearoyllipoteichoic acid (n=24), linked, unsubstituted => 24 AMP + 24 H2O + 24 Diphosphate + Stearoyllipoteichoic acid (n=24), linked, D-alanine substituted  (cytosol)
   Genes: 393126.8.peg.998

34. stearoyl-lipoteichoic acid synthesis (n=24), linked, N-acetylglucosamine substituted
   Stearoyllipoteichoic acid (n=24), linked, unsubstituted + 24 UDP-N-acetyl-alpha-D-glucosamine(2-) <=> 24 H+ + Stearoyllipoteichoic acid (n=24), linked, N-acetyl-D-glucosamine + 24 UDP  (cytosol)
   Genes: 393126.8.peg.2608 or 393126.8.peg.986

35. Tetradecanoyl-CoA(myristoyl)-glycerol-3-phosphate O-acyltransferase
   Glycerol 3-phosphate + Tetradecanoyl-CoA (n-C14:0CoA) <=> 1-tetradecanoyl-sn-glycerol 3-phosphate + CoA  (cytosol)
   Genes: 393126.8.peg.1359 and (393126.8.peg.1895 or 393126.8.peg.1896)

36. DTDP-4-Dehydrorhamnose 3, 5-Epimerase, EC 5.1.3.13
   dTDP-4-dehydro-6-deoxy-alpha-D-glucose(2-) => dTDP-4-dehydro-6-deoxy-L-mannose(2-)  (cytosol)
   Genes: 393126.8.peg.1112

37. anteisoheptadecanoyl-lipoteichoic acid synthesis (n=24), linked, unsubstituted
   24 CDPglycerol + Diglucosyl-1,2 dianteisoheptadecanoylglycerol <=> Anteisoheptadecanoyllipoteichoic acid (n=24), linked, unsubstituted + 24 CMP + 24 H+  (cytosol)

38. Anteisoheptadecanoyl-lipoteichoic acid synthesis n=24 linked glucose substituted
   Anteisoheptadecanoyllipoteichoic acid (n=24), linked, unsubstituted + 24 UDPglucose <=> Anteisoheptadecanoyllipoteichoic acid (n=24), linked, glucose substituted + 24 H+ + 24 UDP  (cytosol)

39. Anteisoheptadecanoyl-lipoteichoic acid synthesis n=24 unlinked D-alanine substituted
   Anteisoheptadecanoyllipoteichoic acid (n=24), linked, unsubstituted + 24 D-alanine + 24 ATP => Anteisoheptadecanoyllipoteichoic acid (n=24), linked, D-alanine substituted + 24 AMP + 24 H2O + 24 Diphosphate  (cytosol)
   Genes: 393126.8.peg.998

40. anteisoheptadecanoyl-lipoteichoic acid synthesis (n=24), linked, N-acetylglucosamine substituted
   Anteisoheptadecanoyllipoteichoic acid (n=24), linked, unsubstituted + 24 UDP-N-acetyl-alpha-D-glucosamine(2-) <=> Anteisoheptadecanoyllipoteichoic acid (n=24), linked, N-acetyl-D-glucosamine + 24 H+ + 24 UDP  (cytosol)
   Genes: 393126.8.peg.2608 or 393126.8.peg.986

41. Myristoyl-lipoteichoic acid synthesis n=24 unlinked D-alanine substituted
   24 D-alanine + 24 ATP + Myristoyllipoteichoic acid (n=24), linked, unsubstituted => 24 AMP + 24 H2O + Myristoyllipoteichoic acid (n=24), linked, D-alanine substituted + 24 Diphosphate  (cytosol)
   Genes: 393126.8.peg.998

42. Palmitoyl-lipoteichoic acid synthesis n=24 unlinked D-alanine substituted
   24 D-alanine + 24 ATP + Palmitoyllipoteichoic acid (n=24), linked, unsubstituted => 24 AMP + 24 H2O + Palmitoyllipoteichoic acid (n=24), linked, D-alanine substituted + 24 Diphosphate  (cytosol)
   Genes: 393126.8.peg.998

43. Anteisopentadecanoyl-lipoteichoic acid synthesis n=24 unlinked D-alanine substituted
   Anteisopentadecanoyllipoteichoic acid (n=24), linked, unsubstituted + 24 D-alanine + 24 ATP => Anteisopentadecanoyllipoteichoic acid (n=24), linked, D-alanine substituted + 24 AMP + 24 H2O + 24 Diphosphate  (cytosol)
   Genes: 393126.8.peg.998

44. Isotetradecanoyl-lipoteichoic acid synthesis n=24 unlinked D-alanine substituted
   24 D-alanine + 24 ATP + Isotetradecanoyllipoteichoic acid (n=24), linked, unsubstituted => 24 AMP + 24 H2O + Isotetradecanoyllipoteichoic acid (n=24), linked, D-alanine substituted + 24 Diphosphate  (cytosol)
   Genes: 393126.8.peg.998

45. Isopentadecanoyl-lipoteichoic acid synthesis n=24 unlinked D-alanine substituted
   24 D-alanine + 24 ATP + Isopentadecanoyllipoteichoic acid (n=24), linked, unsubstituted => 24 AMP + 24 H2O + Isopentadecanoyllipoteichoic acid (n=24), linked, D-alanine substituted + 24 Diphosphate  (cytosol)
   Genes: 393126.8.peg.998

46. Isohexadecanoyl-lipoteichoic acid synthesis n=24 unlinked D-alanine substituted
   24 D-alanine + 24 ATP + Isohexadecanoyllipoteichoic acid (n=24), linked, unsubstituted => 24 AMP + 24 H2O + Isohexadecanoyllipoteichoic acid (n=24), linked, D-alanine substituted + 24 Diphosphate  (cytosol)
   Genes: 393126.8.peg.998

47. myristoyl-lipoteichoic acid synthesis (n=24), linked, N-acetylglucosamine substituted
   Myristoyllipoteichoic acid (n=24), linked, unsubstituted + 24 UDP-N-acetyl-alpha-D-glucosamine(2-) <=> 24 H+ + Myristoyllipoteichoic acid (n=24), linked, N-acetyl-D-glucosamine + 24 UDP  (cytosol)
   Genes: 393126.8.peg.2608 or 393126.8.peg.986

48. palmitoyl-lipoteichoic acid synthesis (n=24), linked, N-acetylglucosamine substituted
   Palmitoyllipoteichoic acid (n=24), linked, unsubstituted + 24 UDP-N-acetyl-alpha-D-glucosamine(2-) <=> 24 H+ + Palmitoyllipoteichoic acid (n=24), linked, N-acetyl-D-glucosamine + 24 UDP  (cytosol)
   Genes: 393126.8.peg.2608 or 393126.8.peg.986

49. anteisopentadecanoyl-lipoteichoic acid synthesis (n=24), linked, N-acetylglucosamine substituted
   Anteisopentadecanoyllipoteichoic acid (n=24), linked, unsubstituted + 24 UDP-N-acetyl-alpha-D-glucosamine(2-) <=> Anteisopentadecanoyllipoteichoic acid (n=24), linked, N-acetyl-D-glucosamine + 24 H+ + 24 UDP  (cytosol)
   Genes: 393126.8.peg.2608 or 393126.8.peg.986

50. isotetradecanoyl-lipoteichoic acid synthesis (n=24), linked, N-acetylglucosamine substituted
   Isotetradecanoyllipoteichoic acid (n=24), linked, unsubstituted + 24 UDP-N-acetyl-alpha-D-glucosamine(2-) <=> 24 H+ + Isotetradecanoyllipoteichoic acid (n=24), linked, N-acetyl-D-glucosamine + 24 UDP  (cytosol)
   Genes: 393126.8.peg.2608 or 393126.8.peg.986

51. isopentadecanoyl-lipoteichoic acid synthesis (n=24), linked, N-acetylglucosamine substituted
   Isopentadecanoyllipoteichoic acid (n=24), linked, unsubstituted + 24 UDP-N-acetyl-alpha-D-glucosamine(2-) <=> 24 H+ + Isopentadecanoyllipoteichoic acid (n=24), linked, N-acetyl-D-glucosamine + 24 UDP  (cytosol)
   Genes: 393126.8.peg.2608 or 393126.8.peg.986

52. isohexadecanoyl-lipoteichoic acid synthesis (n=24), linked, N-acetylglucosamine substituted
   Isohexadecanoyllipoteichoic acid (n=24), linked, unsubstituted + 24 UDP-N-acetyl-alpha-D-glucosamine(2-) <=> 24 H+ + Isohexadecanoyllipoteichoic acid (n=24), linked, N-acetyl-D-glucosamine + 24 UDP  (cytosol)
   Genes: 393126.8.peg.2608 or 393126.8.peg.986

53. UDP-N-acetylenolpyruvoylglucosamine reductase, EC 1.3.1.98
   H+ + NADPH + UDP-N-acetyl-3-O-(1-carboxyvinyl)-D-glucosamine => NADP+ + UDP-N-acetylmuramate  (cytosol)
   Genes: 393126.8.peg.724 or 393126.8.peg.1498

54. UDP-N-acetylmuramoyl-L-alanine synthetase, EC 6.3.2.8
   L-alanine + ATP + UDP-N-acetylmuramate => ADP + H+ + phosphate + UDP-N-acetylmuramoyl-L-alanine  (cytosol)
   Genes: 393126.8.peg.1685

55. UDP-N-acetylmuramoyl-L-alanyl-D-glutamate synthetase, EC 6.3.2.9
   ATP + D-Glutamate + UDP-N-acetylmuramoyl-L-alanine => ADP + H+ + phosphate + UDP-N-acetylmuramoyl-L-alanyl-D-glutamate  (cytosol)
   Genes: 393126.8.peg.2123

56. UDP-N-acetylmuramoyl-L-alanyl-D-glutamyl-meso-2,6-diaminopimelate synthetase, EC 6.3.2.13
   meso-2,6-Diaminoheptanedioate + ATP + UDP-N-acetylmuramoyl-L-alanyl-D-glutamate => ADP + H+ + phosphate + UDP-N-acetylmuramoyl-L-alanyl-D-gamma-glutamyl-meso-2,6-diaminopimelate  (cytosol)
   Genes: 393126.8.peg.2125

57. UDP-N-acetylmuramoyl-L-alanyl-D-glutamyl-meso-2,6-diaminopimeloyl-D-alanyl-D-alanine synthetase, EC 6.3.2.10
   D-Alanyl-D-alanine + ATP + UDP-N-acetylmuramoyl-L-alanyl-D-gamma-glutamyl-meso-2,6-diaminopimelate => ADP + H+ + phosphate + UDP-N-acetylmuramoyl-L-alanyl-D-glutamyl-meso-2,6-diaminopimeloyl-D-alanyl-D-alanine  (cytosol)
   Genes: 393126.8.peg.879

58. URFGTT, EC 2.1.1.163, 2.1.1.201
   2-Octaprenyl-6-methoxy-1,4-benzoquinone + S-Adenosyl-L-methionine => 2-Octaprenyl-3-methyl-6-methoxy-1,4-benzoquinone + S-Adenosyl-L-homocysteine + H+  (cytosol)
   Genes: 393126.8.peg.1384

Subsystem: Cell wall biosynthesis